Steroid metabolism in Bacillus cereus AND1407
Subsystem of AGORA2 Bacillus cereus AND1407, a genome-scale metabolic model of Bacillus cereus AND1407, version 2.01. It holds 4 reactions and 6 genes.

1. 3alpha,7alpha,24-trihydroxy-5beta-cholestanoyl-CoA oxidoreductase (NAD)
   25(S)-trihydroxycoprostanoyl-CoA + NAD+ ⇌ 3a,7a-Dihydroxy-5b-24-oxocholestanoyl-CoA + H+ + NADH  (cytosol)
   Genes: IC5_RS22495 or WP_000486346.1

2. cholesterol ester acylhydrolase
   H2O + cholesterol ester ⇌ R total 2 position + cholesterol + H+  (cytosol)
   Genes: IC5_RS07705

3. 11-Deoxycorticosterone ketol-isomerase
   11-deoxycorticosterone ⇌ 20-Hydroxy-3-oxopregn-4-en-21-al  (cytosol)
   Genes: WP_000859474.1 or IC5_RS10415

4. ergosterol:NADP+ D24(241)-oxidoreductase
   Ergosterol + NADP+ ⇌ Ergosta-5,7,22,24,(28)-tetraen-3beta-ol + H+ + NADPH  (cytosol)
   Genes: WP_000008038.1

Genes: IC5_RS22495, WP_000486346.1, IC5_RS07705, WP_000859474.1, IC5_RS10415, WP_000008038.1